One subsystem of filtered-Reactions.tbl (DriesClose/Validation-PaRMMoSaHN), a genome-scale metabolic model of an organism or community that the file does not name: 16 reactions and 9 genes.

1. cellobiose glucohydrolase, EC 3.2.1.21
   H2O + CELB => 2 beta-D-Glucose  (cytosol)
   Genes: EABAIN_01065 or EABAIN_02290 or EABAIN_04415 or EABAIN_07255 or EABAIN_07515 or EABAIN_07675 or EABAIN_09015 or EABAIN_12540

2. cellobiose glucohydrolase, EC 3.2.1.21
   H2O + CELB => 2 D-Glucose  (cytosol)
   Genes: EABAIN_01065 or EABAIN_02290 or EABAIN_04415 or EABAIN_07255 or EABAIN_07515 or EABAIN_07675 or EABAIN_09015 or EABAIN_12540

3. beta-glucosidase (methyl-alpha-D-glucoside), EC 3.2.1.21
   H2O + alpha-Methyl-D-glucoside <=> D-Glucose + Methanol  (cytosol)
   Genes: EABAIN_01065 or EABAIN_02290 or EABAIN_04415 or EABAIN_07255 or EABAIN_07515 or EABAIN_07675 or EABAIN_09015 or EABAIN_12540

4. beta-glucosidase, EC 3.2.1.21
   H2O + beta-Methylglucoside <=> D-Glucose + Methanol  (cytosol)
   Genes: EABAIN_01065 or EABAIN_02290 or EABAIN_04415 or EABAIN_07255 or EABAIN_07515 or EABAIN_07675 or EABAIN_09015 or EABAIN_12540

5. beta-D-Glucosyl-2-coumarinate glucohydrolase, EC 3.2.1.21
   H2O + beta-D-Glucosyl-2-coumarinate => D-Glucose + 2-Coumarinate  (cytosol)
   Genes: EABAIN_01065 or EABAIN_02290 or EABAIN_04415 or EABAIN_07255 or EABAIN_07515 or EABAIN_07675 or EABAIN_09015 or EABAIN_12540

6. D-Glucoside glucohydrolase, EC 3.2.1.21
   H2O + D-Glucoside => D-Glucose + ROH  (cytosol)
   Genes: EABAIN_01065 or EABAIN_02290 or EABAIN_04415 or EABAIN_07255 or EABAIN_07515 or EABAIN_07675 or EABAIN_09015 or EABAIN_12540

7. Cyanoglycoside glucohydrolase, EC 3.2.1.21
   H2O + Cyanoglycoside => D-Glucose + Cyanohydrin  (cytosol)
   Genes: EABAIN_01065 or EABAIN_02290 or EABAIN_04415 or EABAIN_07255 or EABAIN_07515 or EABAIN_07675 or EABAIN_09015 or EABAIN_12540

8. cellobiose glucohydrolase, EC 3.2.1.21
   H2O + beta-Cellobiose => 2 beta-D-Glucose  (cytosol)
   Genes: EABAIN_01065 or EABAIN_02290 or EABAIN_04415 or EABAIN_07255 or EABAIN_07515 or EABAIN_07675 or EABAIN_09015 or EABAIN_12540

9. cellobiose glucohydrolase, EC 3.2.1.21
   H2O + alpha-Cellobiose => 2 ALPHA-D-GLUCOSE  (cytosol)
   Genes: EABAIN_01065 or EABAIN_02290 or EABAIN_04415 or EABAIN_07255 or EABAIN_07515 or EABAIN_07675 or EABAIN_09015 or EABAIN_12540

10. Cyanoglycoside glucohydrolase, EC 3.2.1.21
   H2O + Cyanoglycoside => beta-D-Glucose + Cyanohydrin  (cytosol)
   Genes: EABAIN_01065 or EABAIN_02290 or EABAIN_04415 or EABAIN_07255 or EABAIN_07515 or EABAIN_07675 or EABAIN_09015 or EABAIN_12540

11. Cyanoglycoside glucohydrolase, EC 3.2.1.21
   H2O + Cyanoglycoside => Cyanohydrin + ALPHA-D-GLUCOSE  (cytosol)
   Genes: EABAIN_01065 or EABAIN_02290 or EABAIN_04415 or EABAIN_07255 or EABAIN_07515 or EABAIN_07675 or EABAIN_09015 or EABAIN_12540

12. beta-D-Glucosyl-2-coumarinate glucohydrolase, EC 3.2.1.21
   H2O + beta-D-Glucosyl-2-coumarinate => beta-D-Glucose + 2-Coumarinate  (cytosol)
   Genes: EABAIN_01065 or EABAIN_02290 or EABAIN_04415 or EABAIN_07255 or EABAIN_07515 or EABAIN_07675 or EABAIN_09015 or EABAIN_12540

13. beta-D-Glucosyl-2-coumarinate glucohydrolase, EC 3.2.1.21
   H2O + beta-D-Glucosyl-2-coumarinate => 2-Coumarinate + ALPHA-D-GLUCOSE  (cytosol)
   Genes: EABAIN_01065 or EABAIN_02290 or EABAIN_04415 or EABAIN_07255 or EABAIN_07515 or EABAIN_07675 or EABAIN_09015 or EABAIN_12540

14. 1,4-beta-D-Glucan glucohydrolase, EC 3.2.1.21
   H2O + Cellulose => beta-D-Glucose  (cytosol)
   Genes: EABAIN_01065 or EABAIN_02290 or EABAIN_04415 or EABAIN_07255 or EABAIN_07515 or EABAIN_07675 or EABAIN_09015 or EABAIN_12540

15. Exo-cellobiohydrolase, EC 3.2.1.91
   H2O + Cellotetraose => 2 CELB  (extracellular space)
   Genes: EABAIN_01065 or EABAIN_02290 or EABAIN_02920 or EABAIN_04415 or EABAIN_07255 or EABAIN_07515 or EABAIN_07675 or EABAIN_09015 or EABAIN_12540

16. Extracellular cellulose degradation, EC 3.2.1.21
   499 H2O + Cellulose-e0 => 500 D-Glucose  (extracellular space)
   Genes: EABAIN_01065 or EABAIN_02290 or EABAIN_04415 or EABAIN_07255 or EABAIN_07515 or EABAIN_07675 or EABAIN_09015 or EABAIN_12540

Genes: EABAIN_01065, EABAIN_02290, EABAIN_04415, EABAIN_07255, EABAIN_07515, EABAIN_07675, EABAIN_09015, EABAIN_12540, EABAIN_02920

Subsystem: cellulose degradation II (fungi)